One subsystem of Yersinia pestis CO92_GCF_000009065.1.seed (wupeng1998/PEAR), a genome-scale metabolic model of Yersinia pestis CO92: 4 reactions and 4 genes.
The model file names no subsystems; reactions are grouped by the subsystem or pathway that their identifiers have in BiGG, VMH, KEGG or MetaCyc, so a group may be only a fragment of its pathway.

- Acetyl-CoA + dTDP-4-amino-4,6-dideoxy-D-galactose -> CoA + H+ + dTDP-4-acetamido-4,6-dideoxy-D-galactose in the cytosol. dTDP-4-amino-4,6-dideoxy-D-glucose acetyltransferase (EC 2.3.1.-, 2.3.1.210), encoded by rffC [WP_002211982.1].
- dTDP-4-acetamido-4,6-dideoxy-D-galactose + Undecaprenyl-diphospho-N-acetylglucosamine-N-acetylmannosaminuronate <-> dTDP + Undecaprenyl-diphospho N-acetylglucosamine-N-acetylmannosaminuronate-N-acetamido-4,6-dideoxy-D-galactose in the cytosol. dTDP-N-4-acetamido-4,6-dideoxy-D-galactose transferase (EC 2.4.1.-, 2.4.1.325), encoded by YPO_RS20395 [WP_002211979.1].
- UDP-N-acetylglucosamine + Undecaprenylphosphate <-> UMP + Undecaprenyl diphospho N-acetyl-glucosamine in the cytosol. UDP-N-acetyl-D-glucosamine:undecaprenyl-phosphate N-acetyl-D-glucosamine phosphotransferase (EC 2.7.8.33), encoded by wecA [WP_002211988.1].
- 2-Oxoglutarate + dTDP-4-amino-4,6-dideoxy-D-galactose <-> L-Glutamate + dTDP-4-oxo-6-deoxy-D-glucose in the cytosol. dTDP-4-amino-4,6-dideoxy-D-galactose:2-oxoglutarate aminotransferase (EC 2.6.1.-, 2.6.1.33, 2.6.1.59), encoded by rffA [WP_002211981.1].

Genes: rffC, YPO_RS20395, wecA, rffA

Subsystem: enterobacterial common antigen biosynthesis